Peptidoglycan biosynthesis in Gardnerella vaginalis
Subsystem of 2702.507 (emmamglass/bacterialvaginosis_interactions), a genome-scale metabolic model of Gardnerella vaginalis. It holds 8 reactions and 7 genes.
The model file names no subsystems; reactions are grouped by the subsystem or pathway that their identifiers have in BiGG, VMH, KEGG or MetaCyc, so a group may be only a fragment of its pathway.
Gene identifiers with a prefix, such as avc:NCTC10951_01946, appear to be sequence matches in KEGG and can belong to other species.

1. Undecaprenyl-diphosphate phosphohydrolase (rxn03901_c), EC 3.6.1.27
   Bactoprenyl diphosphate + H2O → Phosphate + 2 H+ + Undecaprenylphosphate  (cytosol)
   Genes: avc:NCTC10951_01946 or sgg:SGGBAA2069_c17470

2. Udpmurac(Oyl-L-Ala-D-Gamma-Glu-L-Lys-D-Ala-D-Ala):Undecaprenyl-Phosphate Phospho-N-Acetylmuramoyl-Pentapeptide-Transferase (rxn03903_c), EC 2.7.8.13
   UDPMurAc(oyl-L-Ala-D-gamma-Glu-L-Lys-D-Ala-D-Ala) + Undecaprenylphosphate ⇌ MurAc(oyl-L-Ala-D-gamma-Glu-L-Lys-D-Ala-D-Ala)-diphospho- undecaprenol + UMP  (cytosol)
   Genes: gvh:HMPREF9231_1086

3. Udp-N-Acetylmuramoyl-L-Alanyl-Gamma-D-Glutamyl-Meso-2,6-Diaminopimeloyl-D-Alanyl-D-Alanine:Undecaprenyl-Phosphate Phospho-N-Acetylmuramoyl-Pentapeptide-Transferase (rxn03904_c), EC 2.7.8.13
   Undecaprenylphosphate + UDP-N-acetylmuramoyl-L-alanyl-D-glutamyl-6-carboxy-L-lysyl-D-alanyl- D-alanine ⇌ UMP + Undecaprenyl-diphospho-N-acetylmuramoyl-L-alanyl-D-glutamyl-meso-2-6-diaminopimeloyl-D-alanyl-D-alanine  (cytosol)
   Genes: gvh:HMPREF9231_1086

4. Udp-N-Acetyl-D-Glucosamine:Undecaprenyl-Diphospho-N-Acetylmuramoyl-L-Alanyl-Gamma-D-Glutamyl-Meso-2,6-Diaminopimeloyl-D-Alanyl-D-Alanine 4-Beta-N-Acetylglucosaminlytransferase (rxn03408_c), EC 2.4.1.227
   Undecaprenyl-diphospho-N-acetylmuramoyl-L-alanyl-D-glutamyl-meso-2-6-diaminopimeloyl-D-alanyl-D-alanine + UDP-N-acetylglucosamine ⇌ Undecaprenyl-diphospho-N-acetylmuramoyl--N-acetylglucosamine-L-ala-D-glu-meso-2-6-diaminopimeloyl-D-ala-D-ala + UDP  (cytosol)
   Genes: lxy:O159_16300 or gvh:HMPREF9231_1083

5. Udp-N-Acetyl-D-Glucosamine:N-Acetyl-Alpha-D-Muramyl(Oyl-L-Ala-Gamma-D-Glu-L-Lys-D-Ala-D-Ala)-Diphosphoundecaprenol 4-Beta-N-Acetylglucosaminlytransferase (rxn03933_c), EC 2.4.1.227
   MurAc(oyl-L-Ala-D-gamma-Glu-L-Lys-D-Ala-D-Ala)-diphospho- undecaprenol + UDP-N-acetylglucosamine ⇌ Undecaprenyl-diphospho-N-acetylmuramoyl-(N-acetylglucosamine)-L-alanyl-gamma-D-glutamyl-L-lysyl-D-alanyl-D-alanine + UDP  (cytosol)
   Genes: lxy:O159_16300 or gvh:HMPREF9231_1083

6. Udp-N-Acetylmuramoyl-L-Alanyl-D-Glutamyl-L-Lysine:Alanyl-D-Alanine Ligase (Adp-Forming) (rxn03140_c), EC 6.3.2.10
   UDP-N-acetylmuramoyl-L-alanyl-D-glutamyl-L-lysine + ATP + Ala-Ala ⇌ UDP-N-acetylmuramoyl-L-alanyl-D-glutamyl-L-lysyl-D-alanyl-D-alanine + ADP + Phosphate + H+  (cytosol)
   Genes: gvh:HMPREF9231_1087 or slac:SKTS_14590

7. UDP-N-acetylmuramoyl-L-alanyl-D-glutamate:L-lysine ligase (rxn02010_c), EC 6.3.2.7
   ATP + L-Lysine + UDP-N-acetylmuramoyl-L-alanyl-D-glutamate → UDP-N-acetylmuramoyl-L-alanyl-gamma-D-glutamyl-L-lysine + ADP + Phosphate + H+  (cytosol)

8. UDP-N-acetylmuramoyl-L-alanyl-D-glutamyl-L-lysine:alanyl-D-alanine (rxn03141_c), EC 6.3.2.10
   UDP-N-acetylmuramoyl-L-alanyl-gamma-D-glutamyl-L-lysine + ATP + Ala-Ala → UDPMurAc(oyl-L-Ala-D-gamma-Glu-L-Lys-D-Ala-D-Ala) + ADP + Phosphate + H+  (cytosol)